bin83.mdl (vicru93/Community-scale-metabolic-modelling-in-AD): Reactions with no subsystem
Organism: an organism or community that the file does not name
56 reactions and 156 genes.

1. FACOAL160(ISO) (rxn05250_c0), EC 6.2.1.3
   ATP + CoA + fa6 -> PPi + AMP + fa6coa  (cytosol)
   Genes: bin83.fa_assembly.RAST.CDS.1034 and bin83.fa_assembly.RAST.CDS.1034_mRNA

2. rxn12008 (rxn12008_c0), EC 2.5.1.-
   Isopentenyldiphosphate + all-trans-Heptaprenyl diphosphate -> PPi + H+ + Farnesylfarnesylgeraniol  (cytosol)
   Genes: bin83.fa_assembly.RAST.CDS.876

3. Gly-Phe aminopeptidase (rxn12846_c0), EC 3.4.11.2
   H2O + Gly-Phe <-> Glycine + L-Phenylalanine  (cytosol)
   Genes: bin83.fa_assembly.RAST.CDS.192_mRNA and bin83.fa_assembly.RAST.CDS.192

4. aminopeptidase (rxn12641_c0), EC 3.4.13.18
   H2O + L-alanylglycine <-> Glycine + L-Alanine  (cytosol)
   Genes: bin83.fa_assembly.RAST.CDS.192_mRNA and bin83.fa_assembly.RAST.CDS.192

5. Gly-Try aminopeptidase (rxn12847_c0), EC 3.4.11.2
   H2O + Gly-Tyr <-> Glycine + L-Tyrosine  (cytosol)
   Genes: bin83.fa_assembly.RAST.CDS.192_mRNA and bin83.fa_assembly.RAST.CDS.192

6. aminopeptidase (rxn12646_c0), EC 3.4.13.18
   H2O + Gly-Gln <-> Glycine + L-Glutamine  (cytosol)
   Genes: bin83.fa_assembly.RAST.CDS.192_mRNA and bin83.fa_assembly.RAST.CDS.192

7. Gly-Cys aminopeptidase (rxn12844_c0), EC 3.4.11.2
   H2O + Gly-Cys <-> Glycine + L-Cysteine  (cytosol)
   Genes: bin83.fa_assembly.RAST.CDS.192_mRNA and bin83.fa_assembly.RAST.CDS.192

8. Protein synthesis (B. subtilis) (rxn05296_c0)
   0.388589 L-Glutamate + 27.685 H2O + 35.595 ATP + 0.904338 Glycine + 0.759012 L-Alanine + 0.506271 L-Lysine + 0.356206 L-Aspartate + 0.437557 L-Arginine + 0.388589 L-Glutamine + 0.318295 L-Serine + 0.226677 L-Methionine + 0.0837204 L-Tryptophan + 0.274066 L-Phenylalanine + 0.21404 L-Tyrosine + 0.135058 L-Cysteine + 0.665814 L-Leucine + 0.140587 L-Histidine + 0.326983 L-Proline + 0.356206 L-Asparagine + 0.624744 L-Valine + 0.374372 L-Threonine + 0.428869 L-Isoleucine -> Protein + 35.595 ADP + 35.595 Phosphate + 35.595 H+  (cytosol)
   Genes: bin83.fa_assembly.RAST.CDS.493 and bin83.fa_assembly.RAST.CDS.493_mRNA and bin83.fa_assembly.RAST.CDS.807_mRNA and bin83.fa_assembly.RAST.CDS.897_mRNA and bin83.fa_assembly.RAST.CDS.892 and bin83.fa_assembly.RAST.CDS.348 and bin83.fa_assembly.RAST.CDS.63_mRNA and bin83.fa_assembly.RAST.CDS.217_mRNA and bin83.fa_assembly.RAST.CDS.1025_mRNA and bin83.fa_assembly.RAST.CDS.228_mRNA and bin83.fa_assembly.RAST.CDS.882_mRNA and bin83.fa_assembly.RAST.CDS.1013_mRNA and bin83.fa_assembly.RAST.CDS.1025 and bin83.fa_assembly.RAST.CDS.674 and bin83.fa_assembly.RAST.CDS.345 and bin83.fa_assembly.RAST.CDS.295 and bin83.fa_assembly.RAST.CDS.1024 and bin83.fa_assembly.RAST.CDS.885 and bin83.fa_assembly.RAST.CDS.807 and bin83.fa_assembly.RAST.CDS.504 and bin83.fa_assembly.RAST.CDS.888_mRNA and bin83.fa_assembly.RAST.CDS.674_mRNA and bin83.fa_assembly.RAST.CDS.325_mRNA and bin83.fa_assembly.RAST.CDS.65 and bin83.fa_assembly.RAST.CDS.349 and bin83.fa_assembly.RAST.CDS.886_mRNA and bin83.fa_assembly.RAST.CDS.64 and bin83.fa_assembly.RAST.CDS.349_mRNA and bin83.fa_assembly.RAST.CDS.268_mRNA and bin83.fa_assembly.RAST.CDS.897 and bin83.fa_assembly.RAST.CDS.888 and bin83.fa_assembly.RAST.CDS.372_mRNA and bin83.fa_assembly.RAST.CDS.892_mRNA and bin83.fa_assembly.RAST.CDS.188 and bin83.fa_assembly.RAST.CDS.1024_mRNA and bin83.fa_assembly.RAST.CDS.811_mRNA and bin83.fa_assembly.RAST.CDS.346 and bin83.fa_assembly.RAST.CDS.781 and bin83.fa_assembly.RAST.CDS.345_mRNA and bin83.fa_assembly.RAST.CDS.22_mRNA and bin83.fa_assembly.RAST.CDS.883 and bin83.fa_assembly.RAST.CDS.889_mRNA and bin83.fa_assembly.RAST.CDS.891 and bin83.fa_assembly.RAST.CDS.338_mRNA and bin83.fa_assembly.RAST.CDS.950 and bin83.fa_assembly.RAST.CDS.339_mRNA and bin83.fa_assembly.RAST.CDS.60 and bin83.fa_assembly.RAST.CDS.346_mRNA and bin83.fa_assembly.RAST.CDS.217 and bin83.fa_assembly.RAST.CDS.228 and bin83.fa_assembly.RAST.CDS.325 and bin83.fa_assembly.RAST.CDS.889 and bin83.fa_assembly.RAST.CDS.777 and bin83.fa_assembly.RAST.CDS.891_mRNA and bin83.fa_assembly.RAST.CDS.504_mRNA and bin83.fa_assembly.RAST.CDS.890_mRNA and bin83.fa_assembly.RAST.CDS.338 and bin83.fa_assembly.RAST.CDS.960_mRNA and bin83.fa_assembly.RAST.CDS.368 and bin83.fa_assembly.RAST.CDS.449 and bin83.fa_assembly.RAST.CDS.255 and bin83.fa_assembly.RAST.CDS.479 and bin83.fa_assembly.RAST.CDS.1154 and bin83.fa_assembly.RAST.CDS.883_mRNA and bin83.fa_assembly.RAST.CDS.811 and bin83.fa_assembly.RAST.CDS.372 and bin83.fa_assembly.RAST.CDS.344_mRNA and bin83.fa_assembly.RAST.CDS.882 and bin83.fa_assembly.RAST.CDS.960 and bin83.fa_assembly.RAST.CDS.1013 and bin83.fa_assembly.RAST.CDS.594 and bin83.fa_assembly.RAST.CDS.268 and bin83.fa_assembly.RAST.CDS.348_mRNA and bin83.fa_assembly.RAST.CDS.885_mRNA and bin83.fa_assembly.RAST.CDS.344 and bin83.fa_assembly.RAST.CDS.446_mRNA and bin83.fa_assembly.RAST.CDS.65_mRNA and bin83.fa_assembly.RAST.CDS.1153 and bin83.fa_assembly.RAST.CDS.950_mRNA and bin83.fa_assembly.RAST.CDS.255_mRNA and bin83.fa_assembly.RAST.CDS.63 and bin83.fa_assembly.RAST.CDS.449_mRNA and bin83.fa_assembly.RAST.CDS.295_mRNA and bin83.fa_assembly.RAST.CDS.339 and bin83.fa_assembly.RAST.CDS.594_mRNA and bin83.fa_assembly.RAST.CDS.886 and bin83.fa_assembly.RAST.CDS.446 and bin83.fa_assembly.RAST.CDS.64_mRNA and bin83.fa_assembly.RAST.CDS.22 and bin83.fa_assembly.RAST.CDS.781_mRNA and bin83.fa_assembly.RAST.CDS.1146_mRNA and bin83.fa_assembly.RAST.CDS.60_mRNA and bin83.fa_assembly.RAST.CDS.188_mRNA and bin83.fa_assembly.RAST.CDS.1146 and bin83.fa_assembly.RAST.CDS.890 and bin83.fa_assembly.RAST.CDS.782 and bin83.fa_assembly.RAST.CDS.479_mRNA

9. GramNegativeBiomass (bio1_biomass)
   0.0121667 DNA + 0.544167 Protein + 0.191167 mRNA + 0.00160004 CoA + 0.00160004 ACP + 0.00160004 NAD + 0.00160004 NADP + 0.00160004 K+ + 0.00160004 Mg + 0.00160004 fe3 + 0.00160004 Ca2+ + 0.00160004 Cl- + 0.00160004 Co2+ + 0.00160004 Cu2+ + 0.00160004 FAD + 0.00160004 Fe2+ + 0.00160004 Mn2+ + 0.00160004 Sulfate + 0.00160004 Zn2+ + 0.00160004 Pyridoxal phosphate + 0.00160004 Riboflavin + 0.00160004 S-Adenosyl-L-methionine + 0.00160004 10-Formyltetrahydrofolate + 0.00160004 Tetrahydrofolate + 0.00160004 5-Methyltetrahydrofolate + 0.00160004 GSH + 0.00160004 Heme + 0.00160004 Siroheme + 0.00160004 Spermidine + 0.00160004 Putrescine + 0.00160004 TPP + 0.00160004 Ubiquinone-8 + 0.00160004 2-Demethylmenaquinone 8 + 0.00160004 Menaquinone 8 + 0.00160004 Calomide + 0.0248035 Stearoylcardiolipin (B. subtilis) + 0.0248035 Phosphatidylglycerol dioctadecanoyl + 0.0248035 phosphatidylethanolamine dioctadecanoyl + 0.0320793 Lauroyl-KDO2-lipid IV(A) + 0.0320793 Bactoprenyl diphosphate + 0.0320793 Peptidoglycan polymer (n subunits) + 40 ATP + 40 H2O -> 0.00160004 apo-ACP + 39.9984 Phosphate + 0.00160004 Dimethylbenzimidazole + 0.00160004 Cobinamide + 0.0320793 Peptidoglycan polymer (n-1 subunits) + 40 ADP + 40 H+ + Biomass  (cytosol)

10. Teichoic acid (glucose substituted) export (rxn10195_c0), EC 3.6.3.40
   Prenol-45n teichoic acid-glucose substituted + Peptidoglycan polymer (n-1 subunits) <-> H+ + Undecaprenylphosphate + glycerol teichoic acid (n=45), linked, glucose substituted  (cytosol)
   Genes: bin83.fa_assembly.RAST.CDS.1046_mRNA and bin83.fa_assembly.RAST.CDS.1046

11. Teichoic acid (unsubstituted) export (rxn10194_c0), EC 3.6.3.40
   Prenol-45n teichoic acid + Peptidoglycan polymer (n-1 subunits) <-> H+ + Undecaprenylphosphate + glycerol teichoic acid (n=45), linked, unsubstituted  (cytosol)
   Genes: bin83.fa_assembly.RAST.CDS.1046_mRNA and bin83.fa_assembly.RAST.CDS.1046

12. Teichoic acid (D-alanine substituted) export (rxn10196_c0), EC 3.6.3.40
   Prenol-45n teichoic acid-alanine substituted + Peptidoglycan polymer (n-1 subunits) <-> H+ + Undecaprenylphosphate + glycerol teichoic acid (n=45), linked, D-ala substituted  (cytosol)
   Genes: bin83.fa_assembly.RAST.CDS.1046_mRNA and bin83.fa_assembly.RAST.CDS.1046

13. Peptidoglycan subunit synthesis (rxn10199_c0)
   Undecaprenyl-diphospho-N-acetylmuramoyl--N-acetylglucosamine-L-ala-D-glu-meso-2-6-diaminopimeloyl-D-ala-D-ala + Peptidoglycan polymer (n-1 subunits) <-> Bactoprenyl diphosphate + Peptidoglycan polymer (n subunits)  (cytosol)
   Genes: bin83.fa_assembly.RAST.CDS.66 and bin83.fa_assembly.RAST.CDS.720 and bin83.fa_assembly.RAST.CDS.721

14. Gly-Leu aminopeptidase (rxn12845_c0), EC 3.4.11.2
   H2O + Gly-Leu <-> Glycine + L-Leucine  (cytosol)
   Genes: bin83.fa_assembly.RAST.CDS.192_mRNA and bin83.fa_assembly.RAST.CDS.192

15. aminopeptidase (rxn12635_c0), EC 3.4.13.18
   H2O + Gly-Met <-> Glycine + L-Methionine  (cytosol)
   Genes: bin83.fa_assembly.RAST.CDS.192_mRNA and bin83.fa_assembly.RAST.CDS.192

16. methionyl aminopeptidase (rxn12645_c0)
   H2O + gly-asn-L <-> Glycine + L-Asparagine  (cytosol)
   Genes: bin83.fa_assembly.RAST.CDS.192_mRNA and bin83.fa_assembly.RAST.CDS.192

17. methionyl aminopeptidase (rxn12636_c0)
   H2O + H+ + met-L-ala-L <-> L-Alanine + L-Methionine  (cytosol)
   Genes: bin83.fa_assembly.RAST.CDS.192_mRNA and bin83.fa_assembly.RAST.CDS.192

18. methionyl aminopeptidase (rxn12644_c0)
   H2O + ala-L-Thr-L <-> L-Alanine + L-Threonine  (cytosol)
   Genes: bin83.fa_assembly.RAST.CDS.192_mRNA and bin83.fa_assembly.RAST.CDS.192

19. methionyl aminopeptidase (rxn12640_c0)
   H2O + ala-L-glu-L <-> L-Glutamate + L-Alanine  (cytosol)
   Genes: bin83.fa_assembly.RAST.CDS.192_mRNA and bin83.fa_assembly.RAST.CDS.192

20. aminopeptidase (rxn12633_c0), EC 3.4.13.18
   H2O + ala-L-asp-L <-> L-Alanine + L-Aspartate  (cytosol)
   Genes: bin83.fa_assembly.RAST.CDS.192_mRNA and bin83.fa_assembly.RAST.CDS.192

21. aminopeptidase (rxn12642_c0), EC 3.4.13.18
   H2O + Ala-His <-> L-Alanine + L-Histidine  (cytosol)
   Genes: bin83.fa_assembly.RAST.CDS.192_mRNA and bin83.fa_assembly.RAST.CDS.192

22. L-Aspartate:ammonia ligase (ADP-forming) (rxn00339_c0), EC 6.3.1.4
   ATP + NH3 + L-Aspartate -> ADP + Phosphate + H+ + L-Asparagine  (cytosol)

23. UTP:pyruvate 2-O-phosphotransferase (rxn00460_c0), EC 2.7.1.40
   Pyruvate + UTP -> UDP + Phosphoenolpyruvate + H+  (cytosol)
   Genes: bin83.fa_assembly.RAST.CDS.1059_mRNA and bin83.fa_assembly.RAST.CDS.1059

24. NAD kinase (dTTP) (rxn10060_c0), EC 2.7.1.23
   NAD + TTP -> NADP + H+ + dTDP  (cytosol)
   Genes: bin83.fa_assembly.RAST.CDS.749_mRNA and bin83.fa_assembly.RAST.CDS.749

25. methionyl aminopeptidase (rxn12638_c0)
   H2O + gly-pro-L -> Glycine + L-Proline  (cytosol)
   Genes: bin83.fa_assembly.RAST.CDS.192_mRNA and bin83.fa_assembly.RAST.CDS.192

26. FACOAL150(anteiso) (rxn05248_c0), EC 6.2.1.3
   ATP + CoA + fa4 -> PPi + AMP + fa4coa  (cytosol)
   Genes: bin83.fa_assembly.RAST.CDS.1034 and bin83.fa_assembly.RAST.CDS.1034_mRNA

27. aminopeptidase (rxn12643_c0), EC 3.4.13.18
   H2O + Ala-Leu -> L-Alanine + L-Leucine  (cytosol)
   Genes: bin83.fa_assembly.RAST.CDS.192_mRNA and bin83.fa_assembly.RAST.CDS.192

28. CTP:pyruvate 2-O-phosphotransferase (rxn00411_c0), EC 2.7.1.40
   Pyruvate + CTP -> Phosphoenolpyruvate + H+ + CDP  (cytosol)
   Genes: bin83.fa_assembly.RAST.CDS.1059_mRNA and bin83.fa_assembly.RAST.CDS.1059

29. FACOAL170(anteiso) (rxn05251_c0), EC 6.2.1.3
   ATP + CoA + fa12 -> PPi + AMP + fa12coa  (cytosol)
   Genes: bin83.fa_assembly.RAST.CDS.1034 and bin83.fa_assembly.RAST.CDS.1034_mRNA

30. dTDP-6-deoxy-L-mannose:NADP+ 4-oxidoreductase (rxn03269_c0), EC 1.1.1.133
   NADP + GDP-L-rhamnose <-> NADPH + H+ + GDP-4-oxo-L-rhamnose  (cytosol)
   Genes: bin83.fa_assembly.RAST.CDS.1119_mRNA and bin83.fa_assembly.RAST.CDS.1119

31. DNA synthesis (rxn05294_c0)
   0.516638 dATP + 0.516638 dGTP + 0.516638 dCTP + 0.516638 TTP -> DNA + 2.06655 PPi  (cytosol)
   Genes: bin83.fa_assembly.RAST.CDS.498 and bin83.fa_assembly.RAST.CDS.278 and bin83.fa_assembly.RAST.CDS.692 and bin83.fa_assembly.RAST.CDS.577_mRNA and bin83.fa_assembly.RAST.CDS.23 and bin83.fa_assembly.RAST.CDS.939_mRNA and bin83.fa_assembly.RAST.CDS.278_mRNA and bin83.fa_assembly.RAST.CDS.498_mRNA and bin83.fa_assembly.RAST.CDS.676_mRNA and bin83.fa_assembly.RAST.CDS.949 and bin83.fa_assembly.RAST.CDS.874_mRNA and bin83.fa_assembly.RAST.CDS.277_mRNA and bin83.fa_assembly.RAST.CDS.676 and bin83.fa_assembly.RAST.CDS.24_mRNA and bin83.fa_assembly.RAST.CDS.949_mRNA and bin83.fa_assembly.RAST.CDS.670_mRNA and bin83.fa_assembly.RAST.CDS.23_mRNA and bin83.fa_assembly.RAST.CDS.939 and bin83.fa_assembly.RAST.CDS.874 and bin83.fa_assembly.RAST.CDS.577 and bin83.fa_assembly.RAST.CDS.24 and bin83.fa_assembly.RAST.CDS.670 and bin83.fa_assembly.RAST.CDS.277

32. FACOAL140(ISO) (rxn05247_c0), EC 6.2.1.3
   ATP + CoA + fa1 -> PPi + AMP + fa1coa  (cytosol)
   Genes: bin83.fa_assembly.RAST.CDS.1034 and bin83.fa_assembly.RAST.CDS.1034_mRNA

33. peptide-methionine:thioredoxin-disulfide S-oxidoreductase (rxn07438_c0), EC 1.8.4.12
   H2O + trdox + Peptide-L-methionine <-> trdrd + Peptide-L-methionine (R)-S-oxide  (cytosol)
   Genes: bin83.fa_assembly.RAST.CDS.167 and bin83.fa_assembly.RAST.CDS.167_mRNA

34. FACOAL170(ISO) (rxn05252_c0), EC 6.2.1.3
   ATP + CoA + fa11 -> PPi + AMP + fa11coa  (cytosol)
   Genes: bin83.fa_assembly.RAST.CDS.1034 and bin83.fa_assembly.RAST.CDS.1034_mRNA

35. FACOAL150(ISO) (rxn05249_c0), EC 6.2.1.3
   ATP + CoA + fa3 -> PPi + AMP + fa3coa  (cytosol)
   Genes: bin83.fa_assembly.RAST.CDS.1034 and bin83.fa_assembly.RAST.CDS.1034_mRNA

36. mRNA synthesis (rxn05295_c0)
   0.524496 ATP + 0.644609 GTP + 0.400378 CTP + 0.432409 UTP -> mRNA + 2.00189 PPi  (cytosol)
   Genes: bin83.fa_assembly.RAST.CDS.337 and bin83.fa_assembly.RAST.CDS.87_mRNA and bin83.fa_assembly.RAST.CDS.873_mRNA and bin83.fa_assembly.RAST.CDS.448_mRNA and bin83.fa_assembly.RAST.CDS.336 and bin83.fa_assembly.RAST.CDS.448 and bin83.fa_assembly.RAST.CDS.336_mRNA and bin83.fa_assembly.RAST.CDS.639_mRNA and bin83.fa_assembly.RAST.CDS.873 and bin83.fa_assembly.RAST.CDS.337_mRNA and bin83.fa_assembly.RAST.CDS.69_mRNA and bin83.fa_assembly.RAST.CDS.69 and bin83.fa_assembly.RAST.CDS.1131 and bin83.fa_assembly.RAST.CDS.87 and bin83.fa_assembly.RAST.CDS.1131_mRNA and bin83.fa_assembly.RAST.CDS.639

37. trans,trans,cis-geranylgeranyl-diphosphate:isopentenyl-diphosphategeranylgeranylcistransferase (rxn14061_c0), EC 2.5.1.31, 2.5.1.-
   Isopentenyldiphosphate + trans,trans,cis-Geranylgeranyl diphosphate -> PPi + H+ + ditrans,dicis-Pentaprenyl diphosphate  (cytosol)
   Genes: bin83.fa_assembly.RAST.CDS.451 and bin83.fa_assembly.RAST.CDS.451_mRNA

38. ditrans,dicis-pentaprenyl-diphosphate:isopentenyl-diphosphatepentaprenylcistransferase (rxn14333_c0), EC 2.5.1.31, 2.5.1.-
   Isopentenyldiphosphate + ditrans,dicis-Pentaprenyl diphosphate -> PPi + H+ + ditrans,tricis-Hexaprenyl diphosphate  (cytosol)
   Genes: bin83.fa_assembly.RAST.CDS.451 and bin83.fa_assembly.RAST.CDS.451_mRNA

39. ditrans,tricis-hexaprenyl-diphosphate:isopentenyl-diphosphatehexaprenylcistransferase (rxn14334_c0), EC 2.5.1.31, 2.5.1.-
   Isopentenyldiphosphate + ditrans,tricis-Hexaprenyl diphosphate -> PPi + H+ + ditrans,tetracis-Heptaprenyl diphosphate  (cytosol)
   Genes: bin83.fa_assembly.RAST.CDS.451 and bin83.fa_assembly.RAST.CDS.451_mRNA

40. ditrans,tetracis-heptaprenyl-diphosphate:isopentenyl-diphosphateheptaprenylcistransferase (rxn14040_c0), EC 2.5.1.31, 2.5.1.-
   Isopentenyldiphosphate + ditrans,tetracis-Heptaprenyl diphosphate -> PPi + H+ + ditrans,pentacis-Octaprenyl diphosphate  (cytosol)
   Genes: bin83.fa_assembly.RAST.CDS.451 and bin83.fa_assembly.RAST.CDS.451_mRNA

41. ditrans,pentacis-octaprenyl-diphosphate:isopentenyl-diphosphateoctaprenylcistransferase (rxn14011_c0), EC 2.5.1.31, 2.5.1.-
   Isopentenyldiphosphate + ditrans,pentacis-Octaprenyl diphosphate -> PPi + H+ + ditrans,hexacis-Nonaprenyl diphosphate  (cytosol)
   Genes: bin83.fa_assembly.RAST.CDS.451 and bin83.fa_assembly.RAST.CDS.451_mRNA

42. ditrans,hexacis-nonaprenyl-diphosphate:isopentenyl-diphosphatenonaprenylcistransferase (rxn13957_c0), EC 2.5.1.31, 2.5.1.-
   Isopentenyldiphosphate + ditrans,hexacis-Nonaprenyl diphosphate -> PPi + H+ + all trans Decaprenyl diphosphate  (cytosol)
   Genes: bin83.fa_assembly.RAST.CDS.451 and bin83.fa_assembly.RAST.CDS.451_mRNA

43. di-trans,poly-cis-decaprenyl-diphosphate:isopentenyl-diphosphate undecaprenylcistransferase (rxn05030_c0), EC 2.5.1.31, 2.5.1.-
   Isopentenyldiphosphate + all trans Decaprenyl diphosphate -> PPi + H+ + Bactoprenyl diphosphate  (cytosol)
   Genes: bin83.fa_assembly.RAST.CDS.451 and bin83.fa_assembly.RAST.CDS.451_mRNA

44. rxn04132 (rxn04132_c0)
   H2O + 5-Hydroxyisourate -> CO2 + H+ + (R)-Allantoin  (cytosol)

45. rxn04133 (rxn04133_c0)
   H2O + 5-Hydroxyisourate -> CO2 + H+ + Allantoin  (cytosol)

46. RXN-13329 (rxn23589_c0)
   NH3 + Glyoxalate -> H2O + Iminoglycine  (cytosol)

47. [Acyl-carrier-protein] acetyltransferase (rxn05457_c0)
   Myristoyl-CoA + ACP -> Myristoyl-ACP + CoA  (cytosol)

48. Myristoyl-[acyl-carrier protein] synthase (rxn13850_c0)
   NAD + Myristoyl-ACP -> Tetradecenoyl-ACP + NADH + 2 H+  (cytosol)

49. (3R)-3-Hydroxypalmitoyl-[acyl-carrier-protein] hydro-lyase (rxn13846_c0)
   H2O + Tetradecenoyl-ACP -> HMA  (cytosol)

50. stearoyl-cardiolipin synthase (rxn10336_c0)
   2 Phosphatidylglycerol dioctadecanoyl -> Glycerol + Stearoylcardiolipin (B. subtilis)  (cytosol)

51. ribose-phosphate pyrophosphokinase (rxn11267_c0)
   ribose-5-phosphate + dATP -> H+ + PRPP + dAMP  (cytosol)

52. [Acyl-carrier-protein] acetyltransferase (rxn12933_c0)
   Lauroyl-CoA + ACP -> Dodecanoyl-ACP + CoA  (cytosol)

53. stearoyl-1-acylglycerol-3-phosphate O-acyltransferase (rxn10213_c0), EC 2.3.1.51
   1-octadecanoyl-sn-glycerol 3-phosphate + H+ + strcoa -> 1,2-dioctadecanoyl-sn-glycerol 3-phosphate + CoA  (cytosol)

54. acetyl-phosphate ammonia:thioredoxin disulfide oxidoreductase(glycine-forming) (rxn11676_c0), EC 1.21.4.2
   H2O + NH3 + Acetylphosphate + trdox -> Phosphate + Glycine + H+ + trdrd  (cytosol)

55. 2-methyl-branched-chain-acyl-CoA:NAD+ 2-oxidoreductase (rxn02267_c0), EC 1.3.1.52
   NADH + H+ + Tiglyl-CoA -> NAD + 2-Methylbutyryl-CoA  (cytosol)

56. ADP:D-ribose-5-phosphate adenylyltransferase (rxn00773_c0), EC 2.7.7.35
   ADP + ribose-5-phosphate -> Phosphate + ADPribose  (cytosol)